Chloroalkane and chloroalkene degradation in Ralstonia mannitolilytica
Subsystem of 105219.63 (emmamglass/ProbioticsAndWomensHealth), a genome-scale metabolic model of Ralstonia mannitolilytica. It holds 10 reactions and 21 genes.
The model file names no subsystems; reactions are grouped by the subsystem or pathway that their identifiers have in BiGG, VMH, KEGG or MetaCyc, so a group may be only a fragment of its pathway.
Gene identifiers with a prefix, such as tbh:Tbon_07320, appear to be sequence matches in KEGG and can belong to other species.

reaction | equation | compartment | EC | gene rule | PMID
rxn04074_c: ethylene oxide hydrolase | 1,2-Ethanediol -> Ethylene oxide + H2O | cytosol | 3.3.2.10 | tbh:Tbon_07320 | -
rxn06926_c: Reduced Ferredoxin:Acetylene Oxidoreductase (Atp-Hydrolysing) | Ethyne + H2O + ATP + H+ + Reducedferredoxin <-> Ethylene + ADP + Phosphate + Oxidizedferredoxin | cytosol | 1.18.6.1 | rpa:RPA2353 or ral:Rumal_2437 | -
rxn33272_c: Formaldehyde dehydrogenase | H2O + NAD + Formaldehyde <-> NADH + Formate + 2 H+ | cytosol | 1.2.1.46 | malk:MalAC0309_0109 | -
rxn03669_c: cis-1,3-Dichloropropene chlorohydrolase | cis-1,3-Dichloropropene + H2O <-> H+ + Cl- + cis-3-Chloro-2-propene-1-ol | cytosol | 3.8.1.5 | dia:Dtpsy_1592 | -
rxn03596_c: 1,2-Dichloroethane halidohydrolase | Dutch liquid + H2O <-> 2-Chloroethanol + H+ + Cl- | cytosol | 3.8.1.5 | dia:Dtpsy_1592 | -
rxn03668_c: trans-1,3-Dichloropropene chlorohydrolase | trans-1,3-Dichloropropene + H2O <-> trans-3-Chloro-2-propene-1-ol + H+ + Cl- | cytosol | 3.8.1.5 | dia:Dtpsy_1592 | -
rxn03597_c: 2-Chloroethanol:Cytochrome C Oxidoreductase | 2-Chloroethanol + Pyrroloquinoline-quinone -> 2-Chloroethanal + PQQH2 | cytosol | 1.1.2.8 | rmn:TK49_14875 or abac:LuPra_00240 | -
rxn03598_c: Chloroacetaldehyde:NAD+ oxidoreductase | H2O + NAD + 2-Chloroethanal <-> Chloroacetic acid + NADH + 2 H+ | cytosol | 1.2.1.-, 1.2.1.3 | rmn:TK49_03875 or rmn:TK49_11795 or bxe:Bxe_A0172 or rmn:TK49_15035 or rmn:TK49_12880 | -
rxn14089_c: cis-3-Chloro-2-propene-1-ol:NAD+ oxidoreductase | cis-3-Chloro-2-propene-1-ol + NAD <-> cis-3-Chloroallyl aldehyde + NADH + H+ | cytosol | 1.1.1.1 | bxe:Bxe_B2518 or sphs:ETR14_23385 or bxe:Bxe_C1266 or rmn:TK49_01555 or trb:HB776_05105 or rmn:TK49_07190 or efq:DR75_2149 or xom:XOO1325 or add:HUW48_05535 | -
rxn06890_c: rxn06890 | H2O + cis-3-Chloroallyl aldehyde -> cis-3-Chloroacrylic acid + 3 H+ | cytosol | 1.2.1.3 | rmn:TK49_03875 or rmn:TK49_11795 or bxe:Bxe_A0172 or rmn:TK49_15035 or rmn:TK49_12880 | -

Genes: tbh:Tbon_07320, rmn:TK49_14875, abac:LuPra_00240, bxe:Bxe_B2518, sphs:ETR14_23385, bxe:Bxe_C1266, rmn:TK49_01555, trb:HB776_05105, rmn:TK49_07190, efq:DR75_2149, xom:XOO1325, add:HUW48_05535, rpa:RPA2353, ral:Rumal_2437, rmn:TK49_03875, rmn:TK49_11795, bxe:Bxe_A0172, rmn:TK49_15035, rmn:TK49_12880, malk:MalAC0309_0109, dia:Dtpsy_1592